AGORA2 Streptococcus pneumoniae SPN7465: Cholesterol metabolism
Organism: Streptococcus pneumoniae SPN7465
3 reactions and 2 genes.

1. Dimethylallyltranstransferase (DMATT), EC 2.5.1.1
   Dimethylallyl diphosphate + Isopentenyl diphosphate → Geranyl diphosphate + Diphosphate  (cytosol)
   Genes: unknown gene and SPN7465_RS03270 and unknown genes
   Rhea 22411; KEGG R01658; MetaNetX MNXR97512

2. Geranyltranstransferase (GRTT), EC 2.5.1.10
   Geranyl diphosphate + Isopentenyl diphosphate → Farnesyl diphosphate + Diphosphate  (cytosol)
   Genes: unknown gene and SPN7465_RS03270 and unknown genes
   Rhea 19364; KEGG R02003; MetaNetX MNXR99634

3. Farnesyltranstransferase (Trans, Trans, Cis-Geranylgeranyl Diphosphate-Generating) (FT), EC 2.5.1.-
   Farnesyl diphosphate + Isopentenyl diphosphate → Diphosphate + trans,trans,cis-Geranylgeranyl diphosphate  (cytosol)
   Genes: SPN7465_RS05655
   MetaNetX MNXR99666